NAD metabolism in an organism or community that the file does not name
Subsystem of Leaf299 (apachecolab/GEM-Generation-Pipeline), a genome-scale metabolic model of an organism or community that the file does not name. It holds 12 reactions and 10 genes.

- L-Aspartate + Nicotinamide adenine dinucleotide -> 2 H+ + Iminoaspartate + Nicotinamide adenine dinucleotide - reduced in the cytosol. L-aspartate oxidase (EC 1.4.1.21), encoded by WP_055788463.1. Rhea 42440, 42441; KEGG R07410; MetaNetX MNXR96089.
- Dihydroxyacetone phosphate + Iminoaspartate -> 2 H_2O + Phosphate + Quinolinate in the cytosol. Quinolinate synthase (EC 2.5.1.72), encoded by WP_055788466.1. Rhea 25888, 25889; KEGG R04292; MetaNetX MNXR103400.
- H_2O + NMN -> Ammonium + Nicotinate D-ribonucleotide in the cytosol. Nicotinamide-nucleotide amidase (EC 3.5.1.42), encoded by WP_230674048.1. Rhea 12400, 12401; KEGG R02322; MetaNetX MNXR101969.
- H+ + Nicotinate + 5-Phospho-alpha-D-ribose 1-diphosphate <-> Nicotinate D-ribonucleotide + Diphosphate in the cytosol. NAPRTase (rev) (EC 2.4.2.11), encoded by WP_055793612.1. Rhea 13393, 13394; MetaNetX MNXR188491.
- ATP + H+ + Nicotinate D-ribonucleotide <-> Deamino-NAD+ + Diphosphate in the cytosol. Nicotinate-nucleotide adenylyltransferase (EC 2.7.7.1, 2.7.7.18), encoded by WP_055793145.1. Rhea 22860, 22861; KEGG R03005; MetaNetX MNXR188513.
- ATP + Deamino-NAD+ + Ammonium -> AMP + H+ + Nicotinamide adenine dinucleotide + Diphosphate in the cytosol. NAD synthase (nh3) (EC 6.3.1.5, 6.3.5.1), encoded by WP_055793524.1 or WP_055794136.1. Rhea 21188, 21189; KEGG R00189; MetaNetX MNXR188487.
- H_2O + Nicotinamide -> Nicotinate + Ammonium in the cytosol. Nicotinamidase (EC 3.5.1.19), encoded by WP_055791301.1. Rhea 14545, 14546; KEGG R01268; MetaNetX MNXR101977.
- 2 H+ + 5-Phospho-alpha-D-ribose 1-diphosphate + Quinolinate -> CO_2 + Nicotinate D-ribonucleotide + Diphosphate in the cytosol. Nicotinate-nucleotide diphosphorylase (carboxylating) (EC 2.4.2.19), encoded by WP_055788460.1. Rhea 12733, 12734; KEGG R03348; MetaNetX MNXR188515.
- L-Aspartate + Fumarate -> H+ + Iminoaspartate + Succinate in the cytosol. L-aspartate oxidase (EC 1.5.99), encoded by WP_055788463.1. Rhea 30043, 30044; MetaNetX MNXR96093.
- L-Aspartate + O_2 -> Hydrogen peroxide + H+ + Iminoaspartate in the cytosol. L-aspartate oxidase (EC 1.4.3.16), encoded by WP_055788463.1. Rhea 25876, 25877; KEGG R00481; MetaNetX MNXR96094.
- ATP + Nicotinamide adenine dinucleotide -> ADP + H+ + Nicotinamide adenine dinucleotide phosphate in the cytosol. NAD kinase (EC 2.7.1.23), encoded by WP_055794742.1. Rhea 18629, 18630; KEGG R00104; MetaNetX MNXR101882.
- ATP + H+ + NMN -> Nicotinamide adenine dinucleotide + Diphosphate in the cytosol. Nicotinamide-nucleotide adenylyltransferase (EC 2.7.7.1, 2.7.7.18), encoded by WP_055793145.1. Rhea 21360, 21361; KEGG R00137; MetaNetX MNXR95841.